One subsystem of 145 (SBRG/bigg_models), a genome-scale metabolic model of an organism or community that the file does not name: 3 reactions and 3 genes.

reaction | equation | compartment | EC | gene rule | PMID
Piperideine dehydrogenase | Piperideine + NAD+ + 2 H2O -> NADH + H+ + 5-Aminopentanoate | cytosol | 1.5.1 | ECs4003 | -
Glutarate-semialdehyde:NAD+ oxidoreductase | H2O + 5-Oxopentanoate + NAD+ <-> Glutarate + NADH + 2 H+ | cytosol | 1.2.1.20 | ECs3522 | -
Glutaryl-CoA synthetase | Glutarate + ATP + CoA -> Phosphate + ADP + Glutaryl-CoA | cytosol | 6.2.1.6 | ECs0754 | -

Subsystem: Lysine Metabolism